Mergem of  translated to metanetx (mergem v1.1.0) (natJimenez/eukaryo_methods): GABA shunt
Organism: an organism or community that the file does not name
3 reactions and 8 genes.

1. 4-aminobutyrate aminotransferase (MNXR95186)
   4-aminobutanoate + 2-oxoglutarate <-> succinate semialdehyde + L-glutamate  (cytosol)
   Genes: gp_EGV__NINE____SIX____NINE____ZERO____ONE______FOUR____SIX______ONE__

2. succinate semialdehyde dehydrogenase (NAD+) (MNXR104540)
   succinate semialdehyde + H2O + NAD+ -> succinate + NADH + 2 H+  (cytosol)
   Genes: gp_EGV__NINE____FOUR____THREE____ONE____THREE______FOUR____SIX______ONE__ or gp_EGV__NINE____SEVEN____SEVEN____THREE____NINE______FOUR____SIX______ONE__

3. glutamate decarboxylase A (MNXR95941~)
   H+ + L-glutamate -> CO2 + 4-aminobutanoate  (cytosol)
   Genes: gp_EGW__ONE____TWO____SIX____FOUR____ZERO______FOUR____SIX______ONE__ or gp_EGW__ONE____THREE____THREE____SIX____EIGHT______FOUR____SIX______ONE__ or gp_EGV__NINE____FIVE____SIX____SIX____ONE______FOUR____SIX______ONE__ or gp_EGV__NINE____FOUR____FOUR____SIX____FOUR______FOUR____SIX______ONE__ or gp_EGV__NINE____FIVE____THREE____EIGHT____TWO______FOUR____SIX______ONE__